Pantothenate and CoA Biosynthesis in an organism or community that the file does not name
Subsystem of MD2 (SystemsBioinformatics/pub-data), a genome-scale metabolic model of an organism or community that the file does not name. It holds 3 reactions and 2 genes.

reaction | equation | compartment | EC | gene rule | PMID
PPNCL: Phosphopantothenate-cysteine ligase | D-4'-Phosphopantothenate + CTP C9H12N3O14P3 + L-Cysteine => N-((R)-4-Phosphopantothenoyl)-L-cysteine + CDP + H+ + Phosphate | cytosol | 6.3.2.5 | BP1751 | -
PPCDC: Phosphopantothenoylcysteine decarboxylase | N-((R)-4-Phosphopantothenoyl)-L-cysteine + H+ => CO2 + Pantetheine 4'-phosphate | cytosol | 4.1.1.36 | BP1751 | -
UPPN: B-ureidopropionase | N-Carbamoyl-beta-alanine + H2O + 2 H+ => Beta-Alanine + CO2 + Ammonium | cytosol | 3.5.1.6 | BP1859 | -